One subsystem of Path2Models BMID000000142193, a genome-scale metabolic model of Streptococcus pneumoniae SPN994039: 1 reaction and 1 gene.
The model assigns no subsystems; reactions are grouped by the KEGG pathway of their KEGG reaction, so a group may be only a fragment of its pathway. Arrows are two-way because the pipeline did not curate directions.

1. Benzoyl phosphate phosphohydrolase, EC 3.6.1.7
   H2O + Benzoyl phosphate ⇌ 2 H(+) + benzoate + phosphate  (intracellular)
   Genes: SPN994039_17270

Subsystem: Aminobenzoate degradation